Phenylalanine metabolism in Bacillus cereus HuA2 3
Subsystem of AGORA2 Bacillus cereus HuA2 3, a genome-scale metabolic model of Bacillus cereus HuA2 3, version 2.01. It holds 18 reactions and 39 genes.

reaction | equation | compartment | EC | gene rule | PMID
3-deoxy-D-arabino-heptulosonate 7-phosphate synthetase | D-Erythrose 4-phosphate + Water + Phosphoenolpyruvate => 2-Dehydro-3-deoxy-D-arabino-heptonate 7-phosphate + hydrogenphosphate | cytosol | 4.1.2.15 | unknown gene and (IG5_RS18690 or IG5_RS27490) and unknown gene | -
3-dehydroquinate synthase | 2-Dehydro-3-deoxy-D-arabino-heptonate 7-phosphate => 3-Dehydroquinate + hydrogenphosphate | cytosol | 4.2.3.4 | WP_000427689.1 or IG5_RS11885 | -
3-dehydroquinate dehydratase, irreversible | 3-Dehydroquinate => 3-Dehydroshikimate + Water | cytosol | 4.2.1.10 | IG5_RS25130 or WP_000735144.1 | -
3-Dehydroshikimate hydro-lyase | 3-Dehydroshikimate => Protocatechuate + Water | cytosol | 4.2.1.118 | WP_000877704.1 | -
shikimate dehydrogenase | 3-Dehydroshikimate + proton + Nicotinamide adenine dinucleotide phosphate - reduced <=> Nicotinamide adenine dinucleotide phosphate + Shikimate | cytosol | 1.1.1.25 | IG5_RS25800 or WP_000812081.1 | -
shikimate kinase | ATP + Shikimate => ADP + proton + Shikimate 5-phosphate | cytosol | 2.7.1.71 | 1053202.3.5161_1.peg | -
3-phosphoshikimate 1-carboxyvinyltransferase | Phosphoenolpyruvate + Shikimate 5-phosphate <=> 5-O-(1-Carboxyvinyl)-3-phosphoshikimate + hydrogenphosphate | cytosol | 2.5.1.19 | 1053202.3.3792_6.peg | -
chorismate synthase | 5-O-(1-Carboxyvinyl)-3-phosphoshikimate => chorismate + hydrogenphosphate | cytosol | 4.2.3.5 | 1053202.3.2390_9.peg or 1053202.3.3795_9.peg | -
chorismate mutase | chorismate => Prephenate | cytosol | 5.4.99.5 | 1053202.3.3796_10.peg or 1053202.3.5602_10.peg | -
L-arogenate aminotransferase | L-Arogenate + 2-Oxoglutarate <=> L-glutamate + Prephenate | cytosol | - | IG5_RS11085 or WP_000537092.1 | -
Phenylalanine Transaminase | 2-Oxoglutarate + L-phenylalanine <=> L-glutamate + keto-phenylpyruvate | cytosol | 2.6.1.1, 2.6.1.42, 2.6.1.5, 2.6.1.57, 2.6.1.58, 2.6.1.9 | 1053202.3.12_21.peg or 1053202.3.2392_17_20.peg or 1053202.3.2392_17_20.peg or 1053202.3.2419_16_21.peg or 1053202.3.2419_16_21.peg or 1053202.3.2816_21.peg or 1053202.3.3405_21.peg or 1053202.3.3431_21.peg or 1053202.3.3515_21.peg or 1053202.3.3578_21.peg or 1053202.3.3794_17_20.peg or 1053202.3.3794_17_20.peg or 1053202.3.3923_21.peg or 1053202.3.4670_21.peg or 1053202.3.7_21.peg | -
D-Phenylalanine:2-oxoglutarate aminotransferase | 2-Oxoglutarate + D-Phenylalanine <=> D-Glutamate + keto-phenylpyruvate | cytosol | - | WP_002040014.1 or WP_000648376.1 | -
Phenylpyruvate:Oxygen Oxidoreductase (Hydroxylating, Decarboxylating) | O2 + keto-phenylpyruvate => 2-Hydroxyphenylacetate + Carbon dioxide | cytosol | 1.13.11.27 | (WP_000810910.1 or IG5_RS03930) or (IG5_RS03930 or WP_000810910.1) | -
L-arogenate:2-oxoglutarate aminotransferase | L-Arogenate + Oxaloacetate <=> L-aspartate + Prephenate | cytosol | 2.6.1.57 | 1053202.3.12_21.peg or 1053202.3.2392_17_20.peg or 1053202.3.2392_17_20.peg or 1053202.3.2419_16_21.peg or 1053202.3.2419_16_21.peg or 1053202.3.2816_21.peg or 1053202.3.3405_21.peg or 1053202.3.3431_21.peg or 1053202.3.3515_21.peg or 1053202.3.3578_21.peg or 1053202.3.3794_17_20.peg or 1053202.3.3794_17_20.peg or 1053202.3.3923_21.peg or 1053202.3.4670_21.peg or 1053202.3.7_21.peg | -
prephenate dehydratase | proton + Prephenate => Carbon dioxide + Water + keto-phenylpyruvate | cytosol | 4.2.1.51 | 1053202.3.5360_13.peg | -
3,4-dihydroxy-L-phenylalanine:oxygen oxidoreductase (deaminating) | 2 L-dopa <=> 2 3-(4-hydroxyphenyl)pyruvate + 2 Ammonium | cytosol | - | WP_016090946.1 | -
HMR_6802 | N-methyltyraminium + S-Adenosyl-L-methionine => Hordenine + S-Adenosyl-L-homocysteine + proton | cytosol | 2.1.1.- | IG5_RS10325 or WP_000428841.1 | -
L-Phenylalanine ammonia-lyase | L-phenylalanine <=> trans-Cinnamate + Ammonium | cytosol | - | IG5_RS21930 or WP_000631856.1 | -

Genes: 1053202.3.3796_10.peg, 1053202.3.5602_10.peg, 1053202.3.2390_9.peg, 1053202.3.3795_9.peg, IG5_RS18690, IG5_RS27490, WP_016090946.1, WP_000427689.1, IG5_RS11885, IG5_RS25130, WP_000735144.1, WP_000877704.1, IG5_RS10325, WP_000428841.1, IG5_RS11085, WP_000537092.1, 1053202.3.12_21.peg, 1053202.3.2392_17_20.peg, 1053202.3.2419_16_21.peg, 1053202.3.2816_21.peg, 1053202.3.3405_21.peg, 1053202.3.3431_21.peg, 1053202.3.3515_21.peg, 1053202.3.3578_21.peg, 1053202.3.3794_17_20.peg, 1053202.3.3923_21.peg, 1053202.3.4670_21.peg, 1053202.3.7_21.peg, WP_002040014.1, WP_000648376.1, 1053202.3.5360_13.peg, WP_000810910.1, IG5_RS03930, 1053202.3.3792_6.peg, IG5_RS21930, WP_000631856.1, IG5_RS25800, WP_000812081.1, 1053202.3.5161_1.peg